AGORA2 Escherichia coli ThroopD: Cholesterol metabolism
Organism: Escherichia coli ThroopD
4 reactions and 3 genes.

reaction | equation | compartment | EC | gene rule | PMID
Dimethylallyltranstransferase | Dimethylallyl diphosphate + Isopentenyl diphosphate -> Geranyl diphosphate + Diphosphate | cytosol | 2.5.1.1 | unknown gene and ECTHROOPD_RS20410 and unknown gene and ECTHROOPD_RS02545 | -
Geranyltranstransferase | Geranyl diphosphate + Isopentenyl diphosphate -> Farnesyl diphosphate + Diphosphate | cytosol | 2.5.1.10 | unknown gene and ECTHROOPD_RS20410 and unknown gene and ECTHROOPD_RS02545 | -
Farnesyltranstransferase | Farnesyl diphosphate + Isopentenyl diphosphate -> 2-trans,6-trans,10-trans-geranylgeranyl diphosphate(3-) + Diphosphate | cytosol | 2.5.1.29 | ECTHROOPD_RS20410 | -
Farnesyltranstransferase (Trans, Trans, Cis-Geranylgeranyl Diphosphate-Generating) | Farnesyl diphosphate + Isopentenyl diphosphate -> Diphosphate + trans,trans,cis-Geranylgeranyl diphosphate | cytosol | 2.5.1.- | ECTHROOPD_RS01455 | -